One subsystem of Oxford Tomato Core Model (ljs1002/Shameer-et-al-Productivity-potential-of-CAM), a genome-scale metabolic model of an organism or community that the file does not name: 6 reactions and 20 genes.

1. 2-ISOPROPYLMALATESYN-RXN:NIL, EC 2.3.3.13
   ACETYL-COA + 2-KETO-ISOVALERATE + H2O => 3-CARBOXY-3-HYDROXY-ISOCAPROATE + H+ + CO-A  (plastid)
   Genes: (SOLYC08G014230.2) or (SOLYC08G014240.2) or (SOLYC08G014130.2) or (SOLYC06G053400.2)

2. 3-ISOPROPYLMALISOM-RXN:NIL, EC 4.2.1.33
   3-CARBOXY-3-HYDROXY-ISOCAPROATE => H2O + CPD-9451  (plastid)
   Genes: (SOLYC09G090900.2) or (SOLYC06G060790.1) or (SOLYC07G052350.2) or (SOLYC03G005730.2) or (SOLYC12G005860.1)

3. RXN-8991:NIL, EC 4.2.1.33
   H2O + CPD-9451 => 2-D-THREO-HYDROXY-3-CARBOXY-ISOCAPROATE  (plastid)
   Genes: (SOLYC09G090900.2) or (SOLYC06G060790.1) or (SOLYC07G052350.2) or (SOLYC03G005730.2) or (SOLYC12G005860.1)

4. 3-ISOPROPYLMALDEHYDROG-RXN:3-isopropylmalate dehydrogenase, EC 1.1.1.85
   NAD + 2-D-THREO-HYDROXY-3-CARBOXY-ISOCAPROATE => NADH + H+ + CPD-7100  (plastid)
   Genes: (SOLYC08G077920.2) or (SOLYC05G009030.2) or (SOLYC08G077930.2)

5. RXN-7800:NIL
   CPD-7100 + H+ => 2K-4CH3-PENTANOATE + CARBON-DIOXIDE  (plastid)

6. BRANCHED-CHAINAMINOTRANSFERLEU-RXN:Branched-chain amino acid aminotransferase, EC 2.6.1.42
   L-Leucine + 2-KETOGLUTARATE <=> L-Glutamate + 2K-4CH3-PENTANOATE  (plastid)
   Genes: (SOLYC01G017610.1) or (SOLYC12G088220.1) or (SOLYC03G043880.2) or (SOLYC04G077240.2) or (SOLYC05G031600.1) or (SOLYC07G021630.2) or (SOLYC02G091970.2) or (SOLYC00G178340.1)

Genes: SOLYC08G077920.2, SOLYC05G009030.2, SOLYC08G077930.2, SOLYC08G014230.2, SOLYC08G014240.2, SOLYC08G014130.2, SOLYC06G053400.2, SOLYC09G090900.2, SOLYC06G060790.1, SOLYC07G052350.2, SOLYC03G005730.2, SOLYC12G005860.1, SOLYC01G017610.1, SOLYC12G088220.1, SOLYC03G043880.2, SOLYC04G077240.2, SOLYC05G031600.1, SOLYC07G021630.2, SOLYC02G091970.2, SOLYC00G178340.1

Subsystem: leucine biosynthesis